# Cardiolipin Biosynthesis CL(14:0/14:1(11Z)/16:0/22:1(11Z)) (SMP0007487, PW008345)

Organism: Saccharomyces cerevisiae
Category: Metabolic

## Summary
The biosynthesis of cardiolipin (CL) begins in the endoplasmic reticulum. Glycerone phosphate interacts with an NADPH resulting in the release of NADP and glycerol 3-phosphate. Glycerol 3-phosphate reacts with glycerol-3-phosphate O-acyltransferase resulting in the release of 1-acyl-sn-glycerol 3-phosphate (lysophosphatidic acid or LysoPA). The resulting compound reacts with an acyl-CoA via lysophosphatidate acyltransferase, resulting in the release of a phosphatidic acid (PA or 1,2-diacyl-sn-glycerol 3-phosphate). Phosphatidic acid is transported to the mitochondrial outer membrane. Once in, it gets transported into the mitochondrial inner membrane. The phosphatidic acid reacts with cytidine triphosphate through a phosphatidate cytidyltransferase resulting in the release of a CDP-diacylglycerol (CDP-DG). The resulting compound reacts with a glycerol 3-phosphate through a CDP-diacylglycerol-glycerol-3-phosphate 3-phosphatidyltransferase resulting in the release of cytidine monophosphate and phosphatidylglycerophosphate (PGP). PGP reacts with phosphatidylglycerophosphatase GEP4 resulting in the release of phosphatidylglycerol (PG). PG reacts with a CDP-DG through a cardiolipin synthase resulting in the release of CL and cytidine monophosphate. Cardiolipin remodelling begins with the removal of an acyl chain to form 1-monolysocardiolipin (1-MLCL) via the lipase Cld1p. This is followed by the enzyme Taz1p transferring an acyl chain from a phospholipid (e.g. phosphatidylcholine) to reform cardiolipin.

## Proteins
Glycerol-3-phosphate O-acyltransferase 2 (GPT2, P36148); Glycerol-3-phosphate O-acyltransferase 1 (SCT1, P32784); acyl-CoA:lyso-phospholipid acyltransferase (ALE1, Q08548); Probable 1-acyl-sn-glycerol-3-phosphate acyltransferase (SLC1, P33333); Lipase 4 (TGL4, P36165); Lysophosphatidic acid:oleoyl-CoA acyltransferase 1 (LOA1, Q06508); Lipase 5 (TGL5, Q12043); CDP-diacylglycerol--glycerol-3-phosphate 3-phosphatidyltransferase (PGS1, P25578); Phosphatidate cytidylyltransferase, mitochondrial (TAM41, P53230); Phosphatidylglycerophosphatase GEP4, mitochondrial (GEP4, P38812); Protein UPS1, mitochondrial (UPS1, Q05776); Mitochondrial distribution and morphology protein 34 (MDM34, P53083); Phosphatidate cytidylyltransferase (CDS1, P38221); Mitochondrial distribution and morphology protein 35 (MDM35, O60200); Maintenance of mitochondrial morphology protein 1 (MMM1, P41800); Mitochondrial distribution and morphology protein 10 (MDM10, P18409); Mitochondrial distribution and morphology protein 12 (MDM12, Q92328); Cardiolipin synthase (CMP-forming) (CRD1, Q07560); lipase Cldp1 (CENPK1137D_3078, N1P9W4); transacylase Taz1p (CENPK1137D_1833, N1NWI7)

## Metabolites
(2E)-Hexadecenoyl-CoA; 1-MLCL(0:0/16:0/16:0/16:0); 1-palmitoylglycerol 3-phosphate; 2-MLCL(16:0/16:0/16:0/0:0); CDP-DG(14:0/14:1(11Z)); CDP-DG(16:0/16:0); CL(14:0/14:1(11Z)/16:0/22:1(11Z)); Coenzyme A; Cytidine monophosphate; Cytidine triphosphate; Glycerol 3-phosphate; Glycerone phosphate; Hydrogen Ion; NADP; NADPH; PA(14:0/14:1(11Z)); PG(16:0/16:0); PGP(16:0/16:0); Palmityl-CoA; Phosphate; Pyrophosphate; Water

## Steps
1. Hydrogen Ion + Glycerone phosphate + NADPH => NADP + Glycerol 3-phosphate
2. (2E)-Hexadecenoyl-CoA + Glycerol 3-phosphate => Coenzyme A + 1-palmitoylglycerol 3-phosphate; catalyst: Glycerol-3-phosphate O-acyltransferase (GPT2, SCT1)
3. Palmityl-CoA + 1-palmitoylglycerol 3-phosphate => Coenzyme A + PA(14:0/14:1(11Z)); catalyst: oleoyl-CoA: lysophosphatidate acyltransferase (LOA1, ALE1, TGL4, SLC1, TGL5)
4. Transport: PA(14:0/14:1(11Z)) [Mitochondrial Outer Membrane] => PA(14:0/14:1(11Z)) [Inner Membrane]; transporter: Ups1/Mdm35p heterodimer (UPS1, MDM35)
5. Transport: PA(14:0/14:1(11Z)) [Endoplasmic Reticulum] => PA(14:0/14:1(11Z)) [Mitochondrial Outer Membrane]; transporter: ERMES COMPLEX (MMM1, MDM12, MDM10, MDM34)
6. PA(14:0/14:1(11Z)) + Cytidine triphosphate + Hydrogen Ion => CDP-DG(14:0/14:1(11Z)) + Pyrophosphate; catalyst: Phosphatidate cytidylyltransferase (CDS1, TAM41); EC 2.7.7.41
7. CDP-DG(14:0/14:1(11Z)) + Glycerol 3-phosphate => Cytidine monophosphate + PGP(16:0/16:0) + Hydrogen Ion; catalyst: CDP-diacylglycerol--glycerol-3-phosphate 3-phosphatidyltransferase (PGS1); EC 2.7.8.5
8. Water + PGP(16:0/16:0) => PG(16:0/16:0) + Phosphate; catalyst: Phosphatidylglycerophosphatase GEP4, mitochondrial (GEP4); EC 3.1.3.27
9. PG(16:0/16:0) + CDP-DG(16:0/16:0) => Cytidine monophosphate + Hydrogen Ion + CL(14:0/14:1(11Z)/16:0/22:1(11Z)); catalyst: Cardiolipin synthase (CMP-forming) (CRD1); EC 2.7.8.41
10. CL(14:0/14:1(11Z)/16:0/22:1(11Z)) => CL(14:0/14:1(11Z)/16:0/22:1(11Z)) (the change is not specified)
11. CL(14:0/14:1(11Z)/16:0/22:1(11Z)) => 1-MLCL(0:0/16:0/16:0/16:0); catalyst: lipase Cldp1 (CENPK1137D_3078)
12. 1-MLCL(0:0/16:0/16:0/16:0) => 2-MLCL(16:0/16:0/16:0/0:0)
13. 2-MLCL(16:0/16:0/16:0/0:0) => 2-MLCL(16:0/16:0/16:0/0:0) (the change is not specified)
14. 2-MLCL(16:0/16:0/16:0/0:0) => CL(14:0/14:1(11Z)/16:0/22:1(11Z)); catalyst: transacylase Taz1p (CENPK1137D_1833)